Valine, leucine and isoleucine biosynthesis in Epilithonimonas hominis
Subsystem of 420404.10 (emmamglass/ProbioticsAndWomensHealth), a genome-scale metabolic model of Epilithonimonas hominis. It holds 17 reactions and 9 genes.
The model file names no subsystems; reactions are grouped by the subsystem or pathway that their identifiers have in BiGG, VMH, KEGG or MetaCyc, so a group may be only a fragment of its pathway.
The model names genes by KEGG entries, such as cnr:EB819_05685. These are probably homologs, not this organism's own genes.

1. Isopropylmalate Isomerase (rxn33015_c), EC 4.2.1.33
   3-Isopropylmalate ⇌ 2-Isopropylmaleate + H2O  (cytosol)
   Genes: cnr:EB819_05685 or cnr:EB819_05690

2. Isopropylmalate Isomerase (rxn27543_c), EC 4.2.1.33
   2-Isopropylmalate ⇌ H2O + 2-Isopropylmaleate  (cytosol)
   Genes: cnr:EB819_05685 or cnr:EB819_05690

3. (R)-2-Methylmalate Hydro-Lyase (rxn32196_c), EC 4.2.1.35
   D-Citramalate ⇌ H2O + Citraconate  (cytosol)
   Genes: cnr:EB819_05685 or cnr:EB819_05690

4. 2-methylmaleate hydratase (rxn33387_c)
   Citraconate + H2O ⇌ D-erythro-3-Methylmalate  (cytosol)
   Genes: cnr:EB819_05685 or cnr:EB819_05690

5. (2R,3S)-3-methylmalate:NAD+ oxidoreductase (rxn32091_c), EC 1.1.1.85
   NAD + D-erythro-3-Methylmalate → NADH + CO2 + 2-Oxobutyrate  (cytosol)
   Genes: cnr:EB819_05680

6. Acetolactate Synthase (rxn27667_c), EC 2.2.1.6
   Pyruvate + H+ + 2-Oxobutyrate ⇌ CO2 + 2-Aceto-2-hydroxybutanoate  (cytosol)
   Genes: cnr:EB819_04075 or cnr:EB819_04070

7. (S)-2-Aceto-2-hydroxybutanoate:NADP+ oxidoreductase (isomerizing) (rxn32798_c), EC 1.1.1.86, 5.4.99.3
   2-Aceto-2-hydroxybutanoate ⇌ (R)-3-Hydroxy-3-methyl-2-oxopentanoate  (cytosol)
   Genes: stha:NCTC11429_02066

8. (R)-2,3-Dihydroxy-3-methylpentanoate:NADP+ oxidoreductase (rxn31982_c), EC 1.1.1.86
   NADP + 2,3-Dihydroxy-3-methylvalerate ⇌ NADPH + H+ + (R)-3-Hydroxy-3-methyl-2-oxopentanoate  (cytosol)
   Genes: stha:NCTC11429_02066

9. Dihydroxy-Acid Dehydratase (rxn27818_c), EC 4.2.1.9
   2,3-Dihydroxy-3-methylvalerate → 3MOP + H2O  (cytosol)
   Genes: cpip:CJF12_05420

10. L-Isoleucine:NAD+ oxidoreductase(deaminating) (rxn01573_c), EC 1.4.1.9
   L-Isoleucine + H2O + NAD ⇌ 3MOP + NADH + NH3 + H+  (cytosol)
   Genes: ase:ACPL_4325

11. (S)-2-acetolactate pyruvate-lyase (carboxylating) (rxn30334_c), EC 2.2.1.6, 4.1.3.18
   2 Pyruvate + H+ → CO2 + (2S)-2-hydroxy-2-methyl-3-oxobutanoate  (cytosol)
   Genes: cnr:EB819_04075 or cnr:EB819_04070

12. (R)-2,3-Dihydroxy-3-methylbutanoate:NADP+ oxidoreductase (isomerizing) (rxn35351_c), EC 1.1.1.86
   NADPH + H+ + (2S)-2-hydroxy-2-methyl-3-oxobutanoate ⇌ NADP + (2R)-2,3-dihydroxy-3-methylbutanoate  (cytosol)
   Genes: stha:NCTC11429_02066

13. (R)-2,3-Dihydroxy-3-methylbutanoate hydro-lyase (rxn35527_c), EC 4.2.1.9
   (2R)-2,3-dihydroxy-3-methylbutanoate → 3-Methyl-2-oxobutanoate + H2O  (cytosol)
   Genes: cpip:CJF12_05420

14. 2-Isopropylmalate Synthase (rxn30151_c), EC 2.3.3.13, 4.1.3.12
   H2O + Acetyl-CoA + 3-Methyl-2-oxobutanoate → CoA + H+ + 2-Isopropylmalate  (cytosol)
   Genes: cpip:CJF12_04845

15. (S)-2-Acetolactate methylmutase (rxn32500_c), EC 1.1.1.86, 5.4.99.3
   (2S)-2-hydroxy-2-methyl-3-oxobutanoate ⇌ 2-Oxo-3-hydroxyisovalerate  (cytosol)
   Genes: stha:NCTC11429_02066

16. (R)-2,3-Dihydroxy-3-methylbutanoate:NADP+ oxidoreductase (rxn31783_c), EC 1.1.1.86
   NADP + 2,3-Dihydroxy-isovalerate ⇌ NADPH + H+ + 2-Oxo-3-hydroxyisovalerate  (cytosol)
   Genes: stha:NCTC11429_02066

17. (2R,3S)-3-isopropylmalate:NAD+ oxidoreductase (rxn37956_c), EC 1.1.1.85
   NAD + 3-Isopropylmalate ⇌ 2-isopropyl-3-oxosuccinate + NADH + H+  (cytosol)
   Genes: cnr:EB819_05680